Reactions with no subsystem in Streptococcus agalactiae MRI Z1 035
Subsystem of AGORA2 Streptococcus agalactiae MRI Z1 035, a genome-scale metabolic model of Streptococcus agalactiae MRI Z1 035, version 2.01. It holds 13 reactions and 18 genes.

1. ATP synthase (four protons for one ATP), EC 3.6.3.14
   ADP [cytosol] + 4 H+ [extracellular space] + phosphate [cytosol] → ATP [cytosol] + H2O [cytosol] + 3 H+ [cytosol]
   Genes: SAG0144_RS113240 and SAG0144_RS113235 and unknown genes and SAG0144_RS113250 and (SAG0144_RS113230 or QOR44_RS04140) and SAG0144_RS113245 and unknown gene

2. cytochrome oxidase bd (ubiquinol-8: 2 protons), EC 1.10.3.14
   2 H+ [cytosol] + 0.5 O2 [cytosol] + Ubiquinol-8 [cytosol] → H2O [cytosol] + 2 H+ [extracellular space] + Ubiquinone-8 [cytosol]
   Genes: ((WP_000151500.1 or SAG0144_RS115410) and SAG0144_RS115415) or (SAG0144_RS115425 and unknown genes and SAG0144_RS115420 and unknown genes

3. flavin reductase (NAD), EC 1.5.1.36, 1.5.1.41
   H+ + NADH + Riboflavin → NAD+ + Reduced riboflavin  (cytosol)
   Genes: SAG0144_RS117020

4. ferredoxin oxidoreductase, EC 1.18.1.2
   Reduced ferredoxin + NADP+ ⇌ Oxidized ferredoxin + H+ + NADPH  (cytosol)
   Genes: WP_001044158.1

5. hydrogenase (ubiquinone-8: 2 protons), EC 1.12.99.6
   Hydrogen [cytosol] + 2 H+ [cytosol] + Ubiquinone-8 [cytosol] → 2 H+ [extracellular space] + Ubiquinol-8 [cytosol]
   Genes: (WP_000151500.1 or SAG0144_RS115410) and unknown genes

6. NADH dehydrogenase (ubiquinone-8 ), EC 1.6.5.3
   H+ + NADH + Ubiquinone-8 → NAD+ + Ubiquinol-8  (cytosol)
   Genes: QOR44_RS02615 or SAG0144_RS115405 or SAG0144_RS113755 or WP_000659000.1

7. NADH dehydrogenase (ubiquinone-8 & 3.5 protons), EC 1.6.5.3
   4.5 H+ [cytosol] + NADH [cytosol] + Ubiquinone-8 [cytosol] → 3.5 H+ [extracellular space] + NAD+ [cytosol] + Ubiquinol-8 [cytosol]
   Genes: nox

8. NADH dehydrogenase (demethylmenaquinone-8 & 2.8 protons), EC 1.6.5.3
   2-Demethylmenaquinone 8 [cytosol] + 3.8 H+ [cytosol] + NADH [cytosol] → 2-Demethylmenaquinol 8 [cytosol] + 2.8 H+ [extracellular space] + NAD+ [cytosol]
   Genes: nox

9. NADH dehydrogenase (demethylmenaquinone-8 & 0 protons), EC 1.6.5.3
   2-Demethylmenaquinone 8 + H+ + NADH → 2-Demethylmenaquinol 8 + NAD+  (cytosol)
   Genes: WP_000659000.1 or SAG0144_RS113755 or SAG0144_RS115405 or QOR44_RS02615

10. cytochrome oxidase bd (menaquinol-8: 2 protons), EC 1.10.3.12
   2 H+ [cytosol] + Menaquinol 8 [cytosol] + 0.5 O2 [cytosol] → H2O [cytosol] + 2 H+ [extracellular space] + Menaquinone 8 [cytosol]
   Genes: (SAG0144_RS115410 or WP_000151500.1) or SAG0144_RS115415

11. NADH dehydrogenase (menaquinone-8 & 0 protons), EC 1.6.5.3
   H+ + Menaquinone 8 + NADH → Menaquinol 8 + NAD+  (cytosol)
   Genes: WP_000659000.1 or SAG0144_RS113755 or QOR44_RS02615 or SAG0144_RS115405

12. NADH dehydrogenase (menaquinone-8 & 2 protons), EC 1.6.5.3
   3 H+ [cytosol] + Menaquinone 8 [cytosol] + NADH [cytosol] → 2 H+ [extracellular space] + Menaquinol 8 [cytosol] + NAD+ [cytosol]
   Genes: nox

13. bio1
   0.0079397 10-Formyltetrahydrofolate + 0.0079397 2-Demethylmenaquinone 8 + 0.0079397 5-Methyltetrahydrofolate + 0.0079397 acyl carrier protein + 0.0018061 Peptidoglycan polymer (n subunits) + 0.0079397 Adenosylcobalamin + 0.0018061 Anteisoheptadecanoyllipoteichoic acid (n=24), linked, unsubstituted + 0.0018061 Anteisoheptadecanoyllipoteichoic acid (n=24), linked, N-acetyl-D-glucosamine + 0.0018061 Anteisoheptadecanoyllipoteichoic acid (n=24), linked, D-alanine substituted + 0.0018061 Anteisoheptadecanoyllipoteichoic acid (n=24), linked, glucose substituted + 0.26756 L-alanine + 0.0079397 S-Adenosyl-L-methionine + 0.1934 L-arginine + 0.14833 L-asparagine + 0.14833 L-aspartate + 41.2914 ATP + 0.0079397 calcium(2+) + 0.0079397 Chloride + 0.0085871 cardiolipin (tetraoctadecanoyl, n-C18:0) + 0.0085871 cardiolipin (14-methyl-hexadecanoyl, anteiso-C17) + 0.0085871 cardiolipin (15-methyl-hexadecanoyl, iso-C17) + 0.0079397 CoA + 0.0079397 Co2+ + 0.026124 CTP + 0.0079397 Cu2+ + 0.056954 L-cysteine + 0.01739 dATP + 0.0094877 dCTP + 0.0094877 dGTP + DNA replication + 0.01739 dTTP + 0.0079397 FAD + 0.0079397 Fe2+ + 0.0079397 Fe3+ + 0.261 L-glutamine + 0.261 L-glutamate + 0.40933 Glycine + 0.0018061 glycerol teichoic acid (n=45), linked, unsubstituted + 0.0018061 glycerol teichoic acid (n=45), linked, D-ala substituted + 0.0018061 glycerol teichoic acid (n=45), linked, glucose substituted + 0.0079397 Reduced glutathione + 0.042403 GTP + 41.257 H+ + 0.081948 L-histidine + 0.0018061 Isoheptadecanoyllipoteichoic acid (n=24), linked, unsubstituted + 0.0018061 Isoheptadecanoyllipoteichoic acid (n=24), linked, N-acetyl-D-glucosamine + 0.0018061 Isoheptadecanoyllipoteichoic acid (n=24), linked, D-alanine substituted + 0.0018061 Isoheptadecanoyllipoteichoic acid (n=24), linked, glucose substituted + 0.27043 L-isoleucine + 0.0079397 potassium + 0.34746 L-leucine + 0.3237 L-lysine + 0.1135 L-methionine + 0.0079397 magnesium + 0.0079397 Mn2+ + 0.0079397 Menaquinone 8 + 0.0079397 NAD+ + 0.0079397 NADP+ + 0.0085871 phosphatidylethanolamine (dioctadecanoyl, n-C18:0) + 0.0085871 Phosphatidylethanolamine (14-methyl-hexadecanoyl, anteiso-C17) + 0.0085871 Phosphatidylethanolamine (15-methyl-hexadecanoyl, iso-C17) + 0.0085871 Phosphatidylglycerol (dioctadecanoyl, n-C18:0) + 0.0085871 Phosphatidylglycerol (14-methyl-hexadecanoyl, anteiso-C17) + 0.0085871 Phosphatidylglycerol (15-methyl-hexadecanoyl, iso-C17) + 0.17619 L-phenylalanine + 0.0079397 Protoheme + 0.16103 L-proline + Protein biosynthesis + 0.0079397 Putrescine + 0.0079397 Pyridoxal 5-phosphate + 0.0079397 Ubiquinone-8 + 0.0079397 Riboflavin + RNA transcription + 0.21675 L-serine + 0.0079397 Siroheme + 0.0079397 sulfate + 0.0079397 Spermidine + 0.0018061 Stearoyllipoteichoic acid (n=24), linked, unsubstituted + 0.0018061 Stearoyllipoteichoic acid (n=24), linked, N-acetyl-D-glucosamine + 0.0018061 Stearoyllipoteichoic acid (n=24), linked, D-alanine substituted + 0.0018061 Stearoyllipoteichoic acid (n=24), linked, glucose substituted + 0.0018061 minor teichoic acid (acetylgalactosamine glucose phosphate, n=30) + 0.0079397 5,6,7,8-Tetrahydrofolate + 0.0079397 Thiamine diphosphate + 0.18684 L-threonine + 0.054496 L-tryptophan + 0.11104 L-tyrosine + 0.0018061 Undecaprenyl diphosphate + 0.028225 UTP + 0.30772 L-valine + 0.0079397 Zinc → 0.0072242 Peptidoglycan polymer (n-1 subunits) + 41.257 ADP + 0.0079397 apoprotein + Produced biomass + 0.0079397 Cobinamide + 0.0079397 5,6-Dimethylbenzimidazole + 45.354 H2O + 41.2491 phosphate + 0.1849 Diphosphate  (cytosol)